Cardiolipin Biosynthesis CL(10:0/i-16:0/22:0/i-22:0) (PW183444)

Organism: Homo sapiens
Category: Metabolic

Description:
Cardiolipin (CL) is an important component of the inner mitochondrial membrane where it constitutes about 20% of the total lipid composition. It is essential for the optimal function of numerous enzymes that are involved in mitochondrial energy metabolism (Wikipedia). Cardiolipin biosynthesis occurs mainly in the mitochondria, but there also exists an alternative synthesis route for CDP-diacylglycerol that takes place in the endoplasmic reticulum. This second route may supplement this pathway. All membrane-localized enzymes are coloured dark green in the image. First, dihydroxyacetone phosphate (or glycerone phosphate) from glycolysis is used by the cytosolic enzyme glycerol-3-phosphate dehydrogenase [NAD(+)] to synthesize sn-glycerol 3-phosphate. Second, the mitochondrial outer membrane enzyme glycerol-3-phosphate acyltransferase esterifies an acyl-group to the sn-1 position of sn-glycerol 3-phosphate to form 1-acyl-sn-glycerol 3-phosphate (lysophosphatidic acid or LPA). Third, the enzyme 1-acyl-sn-glycerol-3-phosphate acyltransferase converts LPA into phosphatidic acid (PA or 1,2-diacyl-sn-glycerol 3-phosphate) by esterifying an acyl-group to the sn-2 position of the glycerol backbone. PA is then transferred to the inner mitochondrial membrane to continue cardiolipin synthesis. Fourth, magnesium-dependent phosphatidate cytidylyltransferase catalyzes the conversion of PA into CDP-diacylglycerol. Fifth, CDP-diacylglycerol--glycerol-3-phosphate 3-phosphatidyltransferase synthesizes phosphatidylglycerophosphate (PGP). Sixth, phosphatidylglycerophosphatase and protein-tyrosine phosphatase dephosphorylates PGP to form phosphatidylglycerol (PG). Last, cardiolipin synthase catalyzes the synthesis of cardiolipin by transferring a phosphatidyl group from a second CDP-diacylglycerol to PG. It requires a divalent metal cation cofactor.

References:
PMID 16678169, PMID 21173190, PMID 22409430, PMID 16460752